One subsystem of Lactobacillus sp. UMNPBX14 (Tjmoutinho/Lactobacillus), a genome-scale metabolic model of Lactobacillus sp. UMNPBX14: 12 reactions and 14 genes.
The model file names no subsystems; reactions are grouped by the subsystem or pathway that their identifiers have in BiGG, VMH, KEGG or MetaCyc, so a group may be only a fragment of its pathway.

- UTP + D-Tagatose 6-phosphate <-> UDP + H+ + D-Tagatose 1,6-biphosphate in the cytosol. UTP:D-Tagatose 6-phosphate 1-phosphotransferase (EC 2.7.1.11), encoded by 2042033_._3_._peg_._1868 or 2042033_._3_._peg_._1869.
- CTP + D-Tagatose 6-phosphate <-> H+ + CDP + D-Tagatose 1,6-biphosphate in the cytosol. CTP:D-Tagatose 6-phosphate 1-phosphotransferase (EC 2.7.1.11), encoded by 2042033_._3_._peg_._1868 or 2042033_._3_._peg_._1869.
- ATP + D-Tagatose 6-phosphate <-> ADP + H+ + D-Tagatose 1,6-biphosphate in the cytosol. ATP:D-tagatose-6-phosphate 1-phosphotransferase (EC 2.7.1.11, 2.7.1.144, 2.7.1.56), encoded by 2042033_._3_._peg_._1845 or 2042033_._3_._peg_._981 or (2042033_._3_._peg_._1868 or 2042033_._3_._peg_._1869) or 2042033_._3_._peg_._1394.
- ITP + D-Tagatose 6-phosphate <-> H+ + IDP + D-Tagatose 1,6-biphosphate in the cytosol. ITP:D-Tagatose 6-phosphate 1-phosphotransferase (EC 2.7.1.11), encoded by 2042033_._3_._peg_._1868 or 2042033_._3_._peg_._1869.
- UDP-glucose <-> UDP-galactose in the cytosol. UDPglucose 4-epimerase (EC 5.1.3.2), encoded by 2042033_._3_._peg_._1401.
- UTP + D-Galactose 1-phosphate <-> PPi + UDP-galactose in the cytosol. UTP:alpha-D-galactose-1-phosphate uridylyltransferase (EC 2.7.7.10), encoded by 2042033_._3_._peg_._1173 or 2042033_._3_._peg_._1393 or 2042033_._3_._peg_._1806.
- H2O + Stachyose -> Galactose + Melitose in the cytosol. a-galactosidase (stachyose) (EC 3.2.1.22), encoded by 2042033_._3_._peg_._1405 or 2042033_._3_._peg_._1406 or 2042033_._3_._peg_._1597 or 2042033_._3_._peg_._1879.
- H2O + Melibiose <-> D-Glucose + Galactose in the cytosol. melibiose galactohydrolase (EC 3.2.1.22), encoded by 2042033_._3_._peg_._1405 or 2042033_._3_._peg_._1406 or 2042033_._3_._peg_._1597 or 2042033_._3_._peg_._1879.
- ATP + Galactose <-> ADP + H+ + D-Galactose 1-phosphate in the cytosol. ATP:D-galactose 1-phosphotransferase (EC 2.7.1.6), encoded by 2042033_._3_._peg_._1394.
- H2O + Melitose -> Sucrose + Galactose in the cytosol. Raffinose galactohydrolase (EC 3.2.1.22), encoded by 2042033_._3_._peg_._1405 or 2042033_._3_._peg_._1406 or 2042033_._3_._peg_._1597 or 2042033_._3_._peg_._1879.
- H2O + Sucrose -> D-Glucose + D-Fructose in the cytosol. sucrose glucohydrolase (EC 3.2.1.10, 3.2.1.20, 3.2.1.48), encoded by 2042033_._3_._peg_._740.
- H2O + Manninotriose -> Galactose + Melibiose in the cytosol. rxn03838 (EC 3.2.1.22), encoded by 2042033_._3_._peg_._1405 or 2042033_._3_._peg_._1406 or 2042033_._3_._peg_._1597 or 2042033_._3_._peg_._1879.

Genes: 2042033_._3_._peg_._1868, 2042033_._3_._peg_._1869, 2042033_._3_._peg_._1845, 2042033_._3_._peg_._981, 2042033_._3_._peg_._1394, 2042033_._3_._peg_._1401, 2042033_._3_._peg_._740, 2042033_._3_._peg_._1405, 2042033_._3_._peg_._1406, 2042033_._3_._peg_._1597, 2042033_._3_._peg_._1879, 2042033_._3_._peg_._1173, 2042033_._3_._peg_._1393, 2042033_._3_._peg_._1806

Subsystem: Galactose metabolism